AGORA2 Enterococcus faecium UAA723: Pyrimidine catabolism
Organism: Enterococcus faecium UAA723
7 reactions and 6 genes.

1. DCMP Deaminase, EC 3.5.4.12
   dCMP + H2O + H+ ⇌ dUMP + Ammonium  (cytosol)
   Genes: SKG_RS15155

2. Deoxycytidine Deaminase, EC 3.5.4.5
   Deoxycytidine + H2O + H+ → Deoxyuridine + Ammonium  (cytosol)
   Genes: SKG_RS03805

3. NAD dependent dihydoorotic acid dehydrogenase
   (S)-dihydroorotate + NAD+ → H+ + NADH + Orotate  (cytosol)
   Genes: 1157461.3.2046_11.peg or 1157461.3.2047_10.peg

4. DUTP Diphosphatase, EC 3.6.1.-, 3.6.1.23, 3.6.1.9
   dUTP + H2O → dUMP + H+ + Diphosphate  (cytosol)
   Genes: SKG_RS06135

5. Cytidine Deaminase, EC 3.5.4.5
   Cytidine + H2O + H+ → Ammonium + Uridine  (cytosol)
   Genes: SKG_RS03805

6. Pyrimidine-Nucleoside Phosphorylase (Uracil), EC 2.4.2.2, 2.4.2.3
   phosphate + Uridine ⇌ alpha-D-Ribose 1-phosphate + uracil  (cytosol)
   Genes: SKG_RS03795

7. pyrimidine nucleoside phosphorylase cytosine, EC 2.4.2.2
   cytosine + alpha-D-Ribose 1-phosphate ⇌ Cytidine + phosphate  (cytosol)
   Genes: SKG_RS03795

Genes: SKG_RS03805, SKG_RS15155, 1157461.3.2046_11.peg, 1157461.3.2047_10.peg, SKG_RS06135, SKG_RS03795